Path2Models BMID000000141535: D-Glutamine and D-glutamate metabolism
Organism: Sulfolobus islandicus (strain M.14.25 / Kamchatka #1)
3 reactions and 10 genes.
The model assigns no subsystems; reactions are grouped by the KEGG pathway of their KEGG reaction, so a group may be only a fragment of its pathway. Arrows are two-way because the pipeline did not curate directions.

1. L-Glutamine amidohydrolase, EC 1.4.1.13, 1.4.7.1, 3.5.1.2, 3.5.1.38, 4.3.3.6, 6.3.5.4, 6.3.5.5
   H2O + L-glutamine zwitterion ⇌ NH4(+) + L-glutamate  (intracellular)
   Genes: M1425_RS01150 [M1425_0232] or glnA [M1425_1737] or MetaCyc_GI7C_258_MONOMER or MetaCyc_GI7C_1540_MONOMER or MetaCyc_GI7C_1541_MONOMER or MetaCyc_GI7C_1606_MONOMER or MetaCyc_GI7C_1502_MONOMER

2. L-glutamate:NAD+ oxidoreductase (deaminating), EC 1.4.1.2, 1.4.1.3, 1.4.1.4
   H2O + NAD(+) + L-glutamate ⇌ H(+) + NADH(2-) + NH4(+) + 2-oxoglutarate  (intracellular)
   Genes: M1425_RS03445 [M1425_0701] or M1425_RS04700 [M1425_0949] or M1425_RS06535 [M1425_1325]

3. L-Glutamate:NADP+ oxidoreductase (deaminating), EC 1.4.1.13, 1.4.1.2, 1.4.1.3, 1.4.1.4
   H2O + NADP(+) + L-glutamate ⇌ H(+) + NH4(+) + 2-oxoglutarate + NADPH  (intracellular)
   Genes: M1425_RS03445 [M1425_0701] or M1425_RS04700 [M1425_0949] or M1425_RS06535 [M1425_1325] or MetaCyc_GI7C_1502_MONOMER